A KEGG organism pathway
Organism: Phyllobacterium pellucidum (Prokaryotes > Bacteria > Alphaproteobacteria > Phyllobacterium)
Genes are placed on KEGG's reference pathway by orthology. The organism may not use every step.
Only part of this genome's gene assignments is listed here.

Reaction sequence 1 (genes listed for only part of it):
1) Pyruvate => (S)-2-Acetolactate. (S)-2-Acetolactate + CO2 <=> 2 Pyruvate (R00226, EC 2.2.1.6). Catalysed by acetolactate synthase I/III small subunit: ilvN (LLE51_014290).
2) (S)-2-Acetolactate <=> 3-Hydroxy-3-methyl-2-oxobutanoic acid (R05071, EC 1.1.1.86). Catalysed by ketol-acid reductoisomerase: ilvC (LLE51_014240).
3) 3-Hydroxy-3-methyl-2-oxobutanoic acid => (R)-2,3-Dihydroxy-3-methylbutanoate. (R)-2,3-Dihydroxy-3-methylbutanoate + NADP+ <=> 3-Hydroxy-3-methyl-2-oxobutanoic acid + NADPH + H+ (R04440, EC 1.1.1.86). Catalysed by ketol-acid reductoisomerase: ilvC.
* Alternative to steps 2-3: (S)-2-Acetolactate => (R)-2,3-Dihydroxy-3-methylbutanoate. (R)-2,3-Dihydroxy-3-methylbutanoate + NADP+ <=> (S)-2-Acetolactate + NADPH + H+ (R04439, EC 1.1.1.86). Catalysed by ketol-acid reductoisomerase: ilvC.
4) (R)-2,3-Dihydroxy-3-methylbutanoate => 3-Methyl-2-oxobutanoic acid. (R)-2,3-Dihydroxy-3-methylbutanoate <=> 3-Methyl-2-oxobutanoic acid + H2O (R04441, EC 4.2.1.9). Catalysed by dihydroxy-acid dehydratase: ilvD (LLE51_003435), ilvD (LLE51_005460).
5) 3-Methyl-2-oxobutanoic acid <=> L-Valine. Reaction R01214.
6) New starting compound: 2-Oxobutanoate => (S)-2-Aceto-2-hydroxybutanoate. Pyruvate + 2-Oxobutanoate <=> (S)-2-Aceto-2-hydroxybutanoate + CO2 (R08648, EC 2.2.1.6). Catalysed by acetolactate synthase I/III small subunit: ilvN.
7) (S)-2-Aceto-2-hydroxybutanoate <=> (R)-3-Hydroxy-3-methyl-2-oxopentanoate (R05069, EC 1.1.1.86). Catalysed by ketol-acid reductoisomerase: ilvC.
8) (R)-3-Hydroxy-3-methyl-2-oxopentanoate => (R)-2,3-Dihydroxy-3-methylpentanoate. (R)-2,3-Dihydroxy-3-methylpentanoate + NADP+ <=> (R)-3-Hydroxy-3-methyl-2-oxopentanoate + NADPH + H+ (R05068, EC 1.1.1.86). Catalysed by ketol-acid reductoisomerase: ilvC.
9) (R)-2,3-Dihydroxy-3-methylpentanoate => (S)-3-Methyl-2-oxopentanoic acid. (R)-2,3-Dihydroxy-3-methylpentanoate <=> (S)-3-Methyl-2-oxopentanoic acid + H2O (R05070, EC 4.2.1.9). Catalysed by dihydroxy-acid dehydratase: ilvD.
10) (S)-3-Methyl-2-oxopentanoic acid <=> L-Isoleucine. Reaction R02199.

Reaction sequence 2 (genes listed for only part of it):
1) Phosphoenolpyruvate + D-Erythrose 4-phosphate => 2-Dehydro-3-deoxy-D-arabino-heptonate 7-phosphate. Phosphoenolpyruvate + D-Erythrose 4-phosphate + H2O <=> 2-Dehydro-3-deoxy-D-arabino-heptonate 7-phosphate + Orthophosphate (R01826, EC 2.5.1.54). Catalysed by 3-deoxy-7-phosphoheptulonate synthase: LLE51_013460.
2) 2-Dehydro-3-deoxy-D-arabino-heptonate 7-phosphate => 3-Dehydroquinate. 2-Dehydro-3-deoxy-D-arabino-heptonate 7-phosphate <=> 3-Dehydroquinate + Orthophosphate (R03083, EC 4.2.3.4). Catalysed by 3-dehydroquinate synthase: aroB (LLE51_000465).
3) 3-Dehydroquinate => 3-Dehydroshikimate. 3-Dehydroquinate <=> 3-Dehydroshikimate + H2O (R03084, EC 4.2.1.10). Catalysed by 3-dehydroquinate dehydratase II: aroQ (LLE51_012110).
4) 3-Dehydroshikimate => Shikimate. Reaction R02413.
5) Shikimate => Shikimate 3-phosphate. Reaction R02412.
6) Shikimate 3-phosphate => 5-O-(1-Carboxyvinyl)-3-phosphoshikimate. Phosphoenolpyruvate + Shikimate 3-phosphate <=> Orthophosphate + 5-O-(1-Carboxyvinyl)-3-phosphoshikimate (R03460, EC 2.5.1.19). Catalysed by 3-phosphoshikimate 1-carboxyvinyltransferase: aroA (LLE51_003070).
7) 5-O-(1-Carboxyvinyl)-3-phosphoshikimate => Chorismate. 5-O-(1-Carboxyvinyl)-3-phosphoshikimate <=> Chorismate + Orthophosphate (R01714, EC 4.2.3.5). Catalysed by chorismate synthase: aroC (LLE51_007225).

Reaction sequence 3 (genes listed for only part of it):
1) L-Aspartate => 4-Phospho-L-aspartate. Reaction R00480.
2) 4-Phospho-L-aspartate => L-Aspartate 4-semialdehyde. Reaction R02291.
3) L-Aspartate 4-semialdehyde => (2S,4S)-4-Hydroxy-2,3,4,5-tetrahydrodipicolinate. Reaction R10147.
4) (2S,4S)-4-Hydroxy-2,3,4,5-tetrahydrodipicolinate => 2,3,4,5-Tetrahydrodipicolinate. 2,3,4,5-Tetrahydrodipicolinate + NAD+ + H2O <=> (2S,4S)-4-Hydroxy-2,3,4,5-tetrahydrodipicolinate + NADH + H+ (R04198, EC 1.17.1.8). Catalysed by 4-hydroxy-tetrahydrodipicolinate reductase: dapB (LLE51_002990). Alternatively: 2,3,4,5-Tetrahydrodipicolinate + NADP+ + H2O <=> (2S,4S)-4-Hydroxy-2,3,4,5-tetrahydrodipicolinate + NADPH + H+ (R04199, EC 1.17.1.8). Catalysed by 4-hydroxy-tetrahydrodipicolinate reductase: dapB.
5) 2,3,4,5-Tetrahydrodipicolinate => N-Succinyl-2-L-amino-6-oxoheptanedioate. Succinyl-CoA + 2,3,4,5-Tetrahydrodipicolinate + H2O <=> CoA + N-Succinyl-2-L-amino-6-oxoheptanedioate (R04365, EC 2.3.1.117). Catalysed by 2,3,4,5-tetrahydropyridine-2,6-dicarboxylate N-succinyltransferase: dapD (LLE51_004905).
6) N-Succinyl-2-L-amino-6-oxoheptanedioate => N-Succinyl-LL-2,6-diaminoheptanedioate. Reaction R04475.
7) N-Succinyl-LL-2,6-diaminoheptanedioate => LL-2,6-Diaminoheptanedioate. Reaction R02734.
8) LL-2,6-Diaminoheptanedioate <=> meso-2,6-Diaminoheptanedioate (R02735, EC 5.1.1.7). Catalysed by diaminopimelate epimerase: dapF (LLE51_002280).
9) meso-2,6-Diaminoheptanedioate => L-Lysine. meso-2,6-Diaminoheptanedioate <=> L-Lysine + CO2 (R00451, EC 4.1.1.20). Catalysed by diaminopimelate decarboxylase: lysA (LLE51_000320).

Reaction sequence 4 (genes listed for only part of it):
1) Glycerone phosphate <=> D-Glyceraldehyde 3-phosphate. D-Glyceraldehyde 3-phosphate <=> Glycerone phosphate (R01015, EC 5.3.1.1). Catalysed by triosephosphate isomerase (TIM): tpiA (LLE51_010540).
2) D-Glyceraldehyde 3-phosphate <=> 3-Phospho-D-glyceroyl phosphate. D-Glyceraldehyde 3-phosphate + Orthophosphate + NAD+ <=> 3-Phospho-D-glyceroyl phosphate + NADH + H+ (R01061, EC 1.2.1.12). Catalysed by glyceraldehyde 3-phosphate dehydrogenase (phosphorylating): gap (LLE51_001280).
3) 3-Phospho-D-glyceroyl phosphate <=> 3-Phospho-D-glycerate. Reaction R01512.
4) 3-Phospho-D-glycerate <=> 2-Phospho-D-glycerate. Reaction R01518.
5) 2-Phospho-D-glycerate <=> Phosphoenolpyruvate. 2-Phospho-D-glycerate <=> Phosphoenolpyruvate + H2O (R00658, EC 4.2.1.11). Catalysed by enolase 1/2/3: eno (LLE51_010575).
6) Phosphoenolpyruvate => Pyruvate. ATP + Pyruvate <=> ADP + Phosphoenolpyruvate (R00200, EC 2.7.1.40). Catalysed by pyruvate kinase: pyk (LLE51_001170).

Reaction sequence 5 (genes listed for only part of it):
1) D-Fructose 6-phosphate + D-Glyceraldehyde 3-phosphate <=> D-Erythrose 4-phosphate + D-Xylulose 5-phosphate (R01067, EC 2.2.1.1). Catalysed by transketolase: tkt (LLE51_001285).
2) D-Erythrose 4-phosphate + D-Fructose 6-phosphate <=> Sedoheptulose 7-phosphate + D-Glyceraldehyde 3-phosphate. Sedoheptulose 7-phosphate + D-Glyceraldehyde 3-phosphate <=> D-Erythrose 4-phosphate + D-Fructose 6-phosphate (R08575, EC 2.2.1.2). Catalysed by transaldolase: fsa (LLE51_001785).
3) Sedoheptulose 7-phosphate + D-Glyceraldehyde 3-phosphate <=> D-Ribose 5-phosphate + D-Xylulose 5-phosphate (R01641, EC 2.2.1.1). Catalysed by transketolase: tkt.
4) D-Xylulose 5-phosphate <=> D-Ribulose 5-phosphate. Reaction R01529.
5) D-Ribulose 5-phosphate <=> D-Ribose 5-phosphate. D-Ribose 5-phosphate <=> D-Ribulose 5-phosphate (R01056, EC 5.3.1.6). Catalysed by ribose 5-phosphate isomerase A: rpiA (LLE51_013485).

Reaction sequence 6:
1) L-Serine => O-Acetyl-L-serine. L-Serine + Acetyl-CoA <=> O-Acetyl-L-serine + CoA (R00586, EC 2.3.1.30). Catalysed by serine O-acetyltransferase: cysE (LLE51_010000).
2) O-Acetyl-L-serine + Hydrogen sulfide => L-Cysteine. O-Acetyl-L-serine + Hydrogen sulfide <=> L-Cysteine + Acetate (R00897, EC 2.5.1.47). Catalysed by cysteine synthase: cysK (LLE51_013285).

Reaction sequence 7 (genes listed for only part of it):
1) Oxaloacetate + Acetyl-CoA => Citrate. Citrate + CoA <=> Acetyl-CoA + H2O + Oxaloacetate (R00351, EC 2.3.3.1). Catalysed by citrate synthase: gltA (LLE51_010485).
2) Citrate => Isocitrate. Citrate <=> cis-Aconitate + H2O (R01325, EC 4.2.1.3). Catalysed by aconitate hydratase A / 2-methylisocitrate dehydratase: acnA (LLE51_002325). Then: Isocitrate <=> cis-Aconitate + H2O (R01900, EC 4.2.1.3). Catalysed by aconitate hydratase A / 2-methylisocitrate dehydratase: acnA. Alternatively: Citrate <=> Isocitrate (R01324, EC 4.2.1.3). Catalysed by aconitate hydratase A / 2-methylisocitrate dehydratase: acnA.
3) Isocitrate => 2-Oxoglutarate. Reaction R01899 then R00268 or R00267 or R00709.

Reaction sequence 8 (genes listed for only part of it):
1) L-Glutamate => L-Glutamyl 5-phosphate. ATP + L-Glutamate <=> ADP + L-Glutamyl 5-phosphate (R00239, EC 2.7.2.11). Catalysed by glutamate 5-kinase: proB (LLE51_001540).
2) L-Glutamyl 5-phosphate => L-Glutamate 5-semialdehyde. Reaction R03313.
3) L-Glutamate 5-semialdehyde => (S)-1-Pyrroline-5-carboxylate. L-Glutamate 5-semialdehyde <=> (S)-1-Pyrroline-5-carboxylate + H2O (R03314). Non-enzymatic.
4) (S)-1-Pyrroline-5-carboxylate => L-Proline. L-Proline + NADP+ <=> (S)-1-Pyrroline-5-carboxylate + NADPH + H+ (R01251, EC 1.5.1.2). Catalysed by pyrroline-5-carboxylate reductase: proC (LLE51_006130).

Reaction sequence 9 (genes listed for only part of it):
1) Ammonia => Carbamoyl phosphate. Reaction R00149.
2) Carbamoyl phosphate + L-Ornithine => L-Citrulline. Carbamoyl phosphate + L-Ornithine <=> Orthophosphate + L-Citrulline (R01398, EC 2.1.3.3). Catalysed by ornithine carbamoyltransferase: argF (LLE51_005665).
3) L-Citrulline + L-Aspartate => N-(L-Arginino)succinate. Reaction R01954.
4) N-(L-Arginino)succinate => L-Arginine + Fumarate. N-(L-Arginino)succinate <=> Fumarate + L-Arginine (R01086, EC 4.3.2.1). Catalysed by argininosuccinate lyase: argH (LLE51_000310).
5) L-Arginine => L-Ornithine + Urea. L-Arginine + H2O <=> L-Ornithine + Urea (R00551, EC 3.5.3.1). Catalysed by arginase: rocF (LLE51_010290).

Reaction sequence 10 (genes listed for only part of it):
1) Pyruvate => (R)-2-Methylmalate. Reaction R07399.
2) (R)-2-Methylmalate => 2-Methylmaleate. (R)-2-Methylmalate <=> 2-Methylmaleate + H2O (R03896, EC 4.2.1.35). Catalysed by 3-isopropylmalate/(R)-2-methylmalate dehydratase large subunit: leuC (LLE51_002190); 3-isopropylmalate/(R)-2-methylmalate dehydratase small subunit: leuD (LLE51_002450).
3) 2-Methylmaleate => D-erythro-3-Methylmalate. 2-Methylmaleate + H2O <=> D-erythro-3-Methylmalate (R03898, EC 4.2.1.35). Catalysed by 3-isopropylmalate/(R)-2-methylmalate dehydratase large subunit: leuC; 3-isopropylmalate/(R)-2-methylmalate dehydratase small subunit: leuD.
4) D-erythro-3-Methylmalate => 2-Oxobutanoate. 2-Oxobutanoate + CO2 + NADH + H+ <=> D-erythro-3-Methylmalate + NAD+ (R00994, EC 1.1.1.85). Catalysed by 3-isopropylmalate dehydrogenase: leuB (LLE51_002445).

Reaction sequence 11 (genes listed for only part of it):
1) 3-Phospho-D-glycerate <=> 3-Phosphonooxypyruvate. 3-Phospho-D-glycerate + NAD+ <=> 3-Phosphonooxypyruvate + NADH + H+ (R01513, EC 1.1.1.95). Catalysed by D-3-phosphoglycerate dehydrogenase / 2-oxoglutarate reductase: serA (LLE51_000720).
2) 3-Phosphonooxypyruvate <=> O-Phospho-L-serine. Reaction R04173.
3) O-Phospho-L-serine => L-Serine. O-Phospho-L-serine + H2O <=> L-Serine + Orthophosphate (R00582, EC 3.1.3.3). Catalysed by phosphoserine phosphatase: serB (LLE51_014310).

Further reactions:
* L-Homoserine => O-Succinyl-L-homoserine. Succinyl-CoA + L-Homoserine <=> CoA + O-Succinyl-L-homoserine (R01777, EC 2.3.1.46). Catalysed by homoserine O-succinyltransferase/O-acetyltransferase: metA (LLE51_017535).
* N-Acetyl-L-glutamate => N-Acetyl-L-glutamate 5-phosphate. ATP + N-Acetyl-L-glutamate <=> ADP + N-Acetyl-L-glutamate 5-phosphate (R02649, EC 2.7.2.8). Catalysed by acetylglutamate kinase: argB (LLE51_004875).
* N-Acetyl-L-glutamate 5-phosphate => N-Acetyl-L-glutamate 5-semialdehyde. N-Acetyl-L-glutamate 5-semialdehyde + Orthophosphate + NADP+ <=> N-Acetyl-L-glutamate 5-phosphate + NADPH + H+ (R03443, EC 1.2.1.38). Catalysed by N-acetyl-gamma-glutamyl-phosphate reductase: argC (LLE51_009405).
* L-Threonine => 2-Oxobutanoate. L-Threonine <=> 2-Oxobutanoate + Ammonia (R00996, EC 4.3.1.19). Catalysed by threonine dehydratase: ilvA (LLE51_012640).
* L-Methionine => S-Adenosyl-L-methionine. Orthophosphate + Diphosphate + S-Adenosyl-L-methionine <=> ATP + L-Methionine + H2O (R00177, EC 2.5.1.6). Catalysed by S-adenosylmethionine synthetase: metK (LLE51_005025).
* Indoleglycerol phosphate => L-Tryptophan. L-Serine + Indoleglycerol phosphate <=> L-Tryptophan + D-Glyceraldehyde 3-phosphate + H2O (R02722, EC 4.2.1.20). Catalysed by tryptophan synthase alpha chain: trpA (LLE51_002750).
* O-Phospho-L-homoserine => L-Threonine. O-Phospho-L-homoserine + H2O <=> L-Threonine + Orthophosphate (R01466, EC 4.2.3.1). Catalysed by threonine synthase: thrC (LLE51_007370).
* 5-Phospho-alpha-D-ribose 1-diphosphate => 1-(5-Phospho-D-ribosyl)-ATP. 1-(5-Phospho-D-ribosyl)-ATP + Diphosphate <=> ATP + 5-Phospho-alpha-D-ribose 1-diphosphate (R01071, EC 2.4.2.17). Catalysed by ATP phosphoribosyltransferase: hisG (LLE51_006455).
* Phosphoribosyl-AMP => 5-(5-Phospho-D-ribosylaminoformimino)-1-(5-phosphoribosyl)-imidazole-4-carboxamide. Phosphoribosyl-AMP + H2O <=> 5-(5-Phospho-D-ribosylaminoformimino)-1-(5-phosphoribosyl)-imidazole-4-carboxamide (R04037, EC 3.5.4.19). Catalysed by phosphoribosyl-AMP cyclohydrolase: hisI (LLE51_010045).
* N-(5'-Phospho-D-1'-ribulosylformimino)-5-amino-1-(5''-phospho-D-ribosyl)-4-imidazolecarboxamide => D-erythro-1-(Imidazol-4-yl)glycerol 3-phosphate. N-(5'-Phospho-D-1'-ribulosylformimino)-5-amino-1-(5''-phospho-D-ribosyl)-4-imidazolecarboxamide + L-Glutamine <=> D-erythro-1-(Imidazol-4-yl)glycerol 3-phosphate + 1-(5'-Phosphoribosyl)-5-amino-4-imidazolecarboxamide + L-Glutamate (R04558, EC 4.3.2.10). Catalysed by imidazole glycerol-phosphate synthase subunit HisF: hisF (LLE51_002645); imidazole glycerol-phosphate synthase subunit HisH: hisH (LLE51_002635).
* L-Histidinol phosphate => L-Histidinol. L-Histidinol phosphate + H2O <=> L-Histidinol + Orthophosphate (R03013, EC 3.1.3.15). Catalysed by histidinol-phosphatase: hisN (LLE51_016565).
* Pyruvate => Oxaloacetate. ATP + Pyruvate + HCO3- <=> ADP + Orthophosphate + Oxaloacetate (R00344, EC 6.4.1.1). Catalysed by pyruvate carboxylase: pyc (LLE51_001440).
* 3-Methyl-2-oxobutanoic acid => alpha-Isopropylmalate. alpha-Isopropylmalate + CoA <=> Acetyl-CoA + 3-Methyl-2-oxobutanoic acid + H2O (R01213, EC 2.3.3.13). Catalysed by 2-isopropylmalate synthase: cimA (LLE51_008660), leuA (LLE51_015780).
* alpha-Isopropylmalate => (2R,3S)-3-Isopropylmalate. (2R,3S)-3-Isopropylmalate <=> alpha-Isopropylmalate (R10170, EC 4.2.1.33). Catalysed by 3-isopropylmalate/(R)-2-methylmalate dehydratase large subunit: leuC; 3-isopropylmalate/(R)-2-methylmalate dehydratase small subunit: leuD.
* (2R,3S)-3-Isopropylmalate => 4-Methyl-2-oxopentanoate. (2R,3S)-3-Isopropylmalate + NAD+ <=> 4-Methyl-2-oxopentanoate + CO2 + NADH + H+ (R10052, EC 1.1.1.85). Catalysed by 3-isopropylmalate dehydrogenase: leuB.
* L-Glutamate => L-Glutamine. ATP + L-Glutamate + Ammonia <=> ADP + Orthophosphate + L-Glutamine (R00253, EC 6.3.1.2). Catalysed by glutamine synthetase: glnA (LLE51_011650).
* L-Glutamine => L-Glutamate. 2 L-Glutamate + NADP+ <=> L-Glutamine + 2-Oxoglutarate + NADPH + H+ (R00114, EC 1.4.1.13). Catalysed by glutamate synthase (NADPH) large chain: gltB (LLE51_016540).
* L-Serine => Pyruvate. L-Serine <=> Pyruvate + Ammonia (R00220, EC 4.3.1.19). Catalysed by threonine dehydratase: ilvA.
* (S)-1-Pyrroline-5-carboxylate => L-Proline. L-Proline + NAD+ <=> (S)-1-Pyrroline-5-carboxylate + NADH + H+ (R01248, EC 1.5.1.2). Catalysed by pyrroline-5-carboxylate reductase: proC.
* O-Phospho-L-serine => L-Cysteine. O-Phospho-L-serine + Hydrogen sulfide <=> L-Cysteine + Orthophosphate (R07274, EC 2.5.1.47). Catalysed by cysteine synthase: cysK.
* L-Phenylalanine => L-Tyrosine. Tetrahydrobiopterin + L-Phenylalanine + Oxygen <=> Dihydrobiopterin + L-Tyrosine + H2O (R01795, EC 1.14.16.1). Catalysed by phenylalanine-4-hydroxylase: phhA (LLE51_004885).
* L-Histidinol => L-Histidine. L-Histidinol + 2 NAD+ + H2O <=> L-Histidine + 2 NADH + 2 H+ (R01158, EC 1.1.1.23). Catalysed by histidinol dehydrogenase: hisD (LLE51_005920).

Name of this pathway: Biosynthesis of amino acids - Phyllobacterium pellucidum
KEGG pathway pped01230
Class: Pathway map

Modules complete in this genome:
* Valine/isoleucine biosynthesis, pyruvate => valine / 2-oxobutanoate => isoleucine (M00019)
* Cysteine biosynthesis, serine => cysteine (M00021)
* Shikimate pathway, phosphoenolpyruvate + erythrose-4P => chorismate (M00022)
* Tryptophan biosynthesis, chorismate => tryptophan (M00023)
* Histidine biosynthesis, PRPP => histidine (M00026)
* Ornithine biosynthesis, glutamate => ornithine (M00028)
* Citrate cycle, first carbon oxidation, oxaloacetate => 2-oxoglutarate (M00010)
* Glycolysis, core module involving three-carbon compounds (M00002)
* Pentose phosphate pathway, non-oxidative phase, fructose-6P => ribose-5P (M00007)
* Proline biosynthesis, glutamate => proline (M00015)
* Lysine biosynthesis, succinyl-DAP pathway, aspartate => lysine (M00016)
* Isoleucine biosynthesis, threonine => 2-oxobutanoate => isoleucine (M00570)
* Leucine biosynthesis, 2-oxoisovalerate => 2-oxoisocaproate (M00432)
